One subsystem of AGORA2 Escherichia coli 8 0569, a genome-scale metabolic model of Escherichia coli 8 0569, version 2.01: 20 reactions and 16 genes.

1. 1-deoxy-D-xylulose 5-phosphate synthase, EC 4.1.3.37
   Glyceraldehyde 3-phosphate + H+ + Pyruvate => CO2 + 1-deoxy-D-xylulose 5-phosphate  (cytosol)
   Genes: 1005464.3.410.peg

2. 1-deoxy-D-xylulose reductoisomerase, reversible, EC 1.1.1.267
   1-deoxy-D-xylulose 5-phosphate + H+ + NADPH <=> 2-C-methyl-D-erythritol 4-phosphate + NADP+  (cytosol)
   Genes: BC17_RS20715 or WP_000811923.1

3. 2-C-methyl-D-erythritol 4-phosphate cytidylyltransferase, EC 2.7.7.60
   2-C-methyl-D-erythritol 4-phosphate + CTP + H+ => 4-(cytidine 5-diphospho)-2-C-methyl-D-erythritol + Diphosphate  (cytosol)
   Genes: BC17_RS08190 or WP_000246138.1

4. 4-(cytidine 5-diphospho)-2-C-methyl-D-erythritol kinase, EC 2.7.1.148
   4-(cytidine 5-diphospho)-2-C-methyl-D-erythritol + ATP => 2-phospho-4-(cytidine 5-diphospho)-2-C-methyl-D-erythritol + ADP + H+  (cytosol)
   Genes: BC17_RS16070

5. 2-C-methyl-D-erythritol 2,4-cyclodiphosphate synthase, EC 4.6.1.12
   2-phospho-4-(cytidine 5-diphospho)-2-C-methyl-D-erythritol => 2-C-methyl-D-erythritol 2,4-cyclodiphosphate + CMP  (cytosol)
   Genes: WP_001219242.1 or BC17_RS08195

6. 2C-methyl-D-erythritol 2,4 cyclodiphosphate dehydratase, EC 1.17.7.1
   2-C-methyl-D-erythritol 2,4-cyclodiphosphate + NADH => 1-hydroxy-2-methyl-2-(E)-butenyl 4-diphosphate + H2O + NAD+  (cytosol)
   Genes: BC17_RS09420

7. 1-hydroxy-2-methyl-2-(E)-butenyl 4-diphosphate reductase (dmpp), EC 1.17.1.2
   1-hydroxy-2-methyl-2-(E)-butenyl 4-diphosphate + H+ + NADH => Dimethylallyl diphosphate + H2O + NAD+  (cytosol)
   Genes: BC17_RS21400 or WP_001166395.1

8. Dimethylallyl-diphosphate:aspulvinone-E dimethylallyltransferase
   Aspulvinone E + 2 Dimethylallyl diphosphate <=> Aspulvinone H + 2 Diphosphate  (cytosol)
   Genes: BC17_RS02000

9. 4-hydroxy-3-methylbut-2-enyl diphosphate reductase (NADP), reversible, EC 1.17.1.2
   1-hydroxy-2-methyl-2-(E)-butenyl 4-diphosphate + H+ + NADPH <=> Dimethylallyl diphosphate + H2O + NADP+  (cytosol)
   Genes: BC17_RS21400 or WP_001166395.1

10. dimethylallyl-diphosphate:leachianone-G 2-dimethylallyltransferase
   Dimethylallyl diphosphate + Leachianone G <=> Diphosphate + Sophoraflavanone G  (cytosol)
   Genes: BC17_RS01345

11. dimethylallyl-diphosphate:naringenin 8-dimethylallyltransferase
   Dimethylallyl diphosphate + Naringenin <=> Flavaprenin + Diphosphate  (cytosol)
   Genes: BC17_RS02505

12. 1-hydroxy-2-methyl-2-(E)-butenyl 4-diphosphate reductase (ipdp), EC 1.17.1.2
   1-hydroxy-2-methyl-2-(E)-butenyl 4-diphosphate + H+ + NADH => H2O + Isopentenyl diphosphate + NAD+  (cytosol)
   Genes: WP_001166395.1 or BC17_RS21400

13. geranylgeranyltranstransferase, EC 2.5.1.81
   2-trans,6-trans,10-trans-geranylgeranyl diphosphate(3-) + Isopentenyl diphosphate => all-trans-Pentaprenyl diphosphate + Diphosphate  (cytosol)
   Genes: BC17_RS06070

14. trans-pentaprenyltranstransferase, EC 2.5.1.90
   Isopentenyl diphosphate + all-trans-Pentaprenyl diphosphate => all-trans-Hexaprenyl diphosphate + Diphosphate  (cytosol)
   Genes: BC17_RS06070

15. trans-hexaprenyltranstransferase, EC 2.5.1.30
   all-trans-Hexaprenyl diphosphate + Isopentenyl diphosphate => all-trans-Heptaprenyl diphosphate + Diphosphate  (cytosol)
   Genes: BC17_RS06070

16. all-trans-Heptaprenyltransferase, EC 2.5.1.90
   all-trans-Heptaprenyl diphosphate + Isopentenyl diphosphate => all-trans-Octaprenyl diphosphate + Diphosphate  (cytosol)
   Genes: BC17_RS06070

17. prenyl transferase, EC 2.5.1.30
   Farnesyl diphosphate + 4 Isopentenyl diphosphate => all-trans-Heptaprenyl diphosphate + 4 Diphosphate  (cytosol)

18. isopentenyl-diphosphateNAD(P)+ oxidoreductase, EC 1.17.1.2
   1-hydroxy-2-methyl-2-(E)-butenyl 4-diphosphate + H+ + NADPH => H2O + Isopentenyl diphosphate + NADP+  (cytosol)
   Genes: BC17_RS21400 or WP_001166395.1

19. S-prenyl-L-cysteine:oxygen oxidoreductase
   H2O + O2 + Prenyl-L-cysteine => L-cysteine + Hydrogen peroxide + Prenal  (cytosol)
   Genes: WP_001295196.1

20. solanesyl-diphosphate:4-hydroxybenzoate nonaprenyltransferase
   4-hydroxybenzoate + all-trans-Nonaprenyl diphosphate; solanesyl diphosphate <=> Nonaprenyl-4-hydroxybenzoate + Diphosphate  (cytosol)
   Genes: BC17_RS02000

Genes: BC17_RS16070, BC17_RS02000, BC17_RS21400, WP_001166395.1, BC17_RS20715, WP_000811923.1, 1005464.3.410.peg, BC17_RS06070, BC17_RS01345, BC17_RS09420, WP_001219242.1, BC17_RS08195, BC17_RS08190, WP_000246138.1, BC17_RS02505, WP_001295196.1

Subsystem: Terpenoid backbone biosynthesis